A KEGG organism pathway
Organism: Lachnospiraceae bacterium JLR.KK008 (Prokaryotes > Bacteria > Clostridia > unclassified Lachnospiraceae)
Genes are placed on KEGG's reference pathway by orthology. The organism may not use every step.
Only part of this genome's gene assignments is listed here.

Reactions:
* Pantetheine 4'-phosphate <=> Dephospho-CoA. ATP + Pantetheine 4'-phosphate <=> Diphosphate + Dephospho-CoA (R03035, EC 2.7.7.3). Catalysed by pantetheine-phosphate adenylyltransferase: coaD (V1224_08435).
* Dephospho-CoA => CoA. ATP + Dephospho-CoA <=> ADP + CoA (R00130, EC 2.7.1.24). Catalysed by dephospho-CoA kinase: coaE (V1224_07245).
* Pyruvate => (S)-2-Acetolactate. (S)-2-Acetolactate + CO2 <=> 2 Pyruvate (R00226, EC 2.2.1.6). Catalysed by acetolactate synthase I/II/III large subunit: V1224_13000; acetolactate synthase I/III small subunit: ilvN (V1224_09030), ilvN (V1224_09035).
* (S)-2-Acetolactate => (R)-2,3-Dihydroxy-3-methylbutanoate. (R)-2,3-Dihydroxy-3-methylbutanoate + NADP+ <=> (S)-2-Acetolactate + NADPH + H+ (R04439, EC 1.1.1.86). Catalysed by ketol-acid reductoisomerase: ilvC (V1224_09025).
* (R)-2,3-Dihydroxy-3-methylbutanoate => 3-Methyl-2-oxobutanoic acid. (R)-2,3-Dihydroxy-3-methylbutanoate <=> 3-Methyl-2-oxobutanoic acid + H2O (R04441, EC 4.2.1.9). Catalysed by dihydroxy-acid dehydratase: ilvD (V1224_03710), ilvD (V1224_08995).

The pathway described above: Pantothenate and CoA biosynthesis - Lachnospiraceae bacterium JLR.KK008
KEGG pathway lbp00770
Class: Metabolism > Metabolism of cofactors and vitamins

Modules complete in this genome:
* Valine/isoleucine biosynthesis, pyruvate => valine / 2-oxobutanoate => isoleucine (M00019)
* Coenzyme A biosynthesis, pantothenate => CoA (M00120)
